Cardiolipin Biosynthesis CL(8:0/11:0/22:0/23:0) (SMP0667701)

Organism: Rattus norvegicus
Category: Metabolite Pathway / Metabolic
Propagated by homology from SMP0226781

Summary:
Cardiolipin (CL) is an important component of the inner mitochondrial membrane where it constitutes about 20% of the total lipid composition. It is essential for the optimal function of numerous enzymes that are involved in mitochondrial energy metabolism (Wikipedia). Cardiolipin biosynthesis occurs mainly in the mitochondria, but there also exists an alternative synthesis route for CDP-diacylglycerol that takes place in the endoplasmic reticulum. This second route may supplement this pathway. All membrane-localized enzymes are coloured dark green in the image. First, dihydroxyacetone phosphate (or glycerone phosphate) from glycolysis is used by the cytosolic enzyme glycerol-3-phosphate dehydrogenase [NAD(+)] to synthesize sn-glycerol 3-phosphate. Second, the mitochondrial outer membrane enzyme glycerol-3-phosphate acyltransferase esterifies an acyl-group to the sn-1 position of sn-glycerol 3-phosphate to form 1-acyl-sn-glycerol 3-phosphate (lysophosphatidic acid or LPA). Third, the enzyme 1-acyl-sn-glycerol-3-phosphate acyltransferase converts LPA into phosphatidic acid (PA or 1,2-diacyl-sn-glycerol 3-phosphate) by esterifying an acyl-group to the sn-2 position of the glycerol backbone. PA is then transferred to the inner mitochondrial membrane to continue cardiolipin synthesis. Fourth, magnesium-dependent phosphatidate cytidylyltransferase catalyzes the conversion of PA into CDP-diacylglycerol. Fifth, CDP-diacylglycerol--glycerol-3-phosphate 3-phosphatidyltransferase synthesizes phosphatidylglycerophosphate (PGP). Sixth, phosphatidylglycerophosphatase and protein-tyrosine phosphatase dephosphorylates PGP to form phosphatidylglycerol (PG). Last, cardiolipin synthase catalyzes the synthesis of cardiolipin by transferring a phosphatidyl group from a second CDP-diacylglycerol to PG. It requires a divalent metal cation cofactor.

References:
PMID 15057822, PMID 22673903, PMID 15489334, PMID 15632090